One subsystem of GCF_001561955.1-checkpoint (canc1993/cheshire-gapfilling), a genome-scale metabolic model of an organism or community that the file does not name: 3 reactions.
The model file names no subsystems; reactions are grouped by the subsystem or pathway that their identifiers have in BiGG, VMH, KEGG or MetaCyc, so a group may be only a fragment of its pathway.

- Reduced FMN + O2 + Taurine => Aminoacetaldehyde + FMN + H+ + H2O + Sulfite in the cytosol. FMNH2 dependent monooxygenase, no gene assigned.
- Aminoacetaldehyde + H2O + NAD+ => Glycine + 2 H+ + NADH in the cytosol. Aminoacetaldehyde oxidation, no gene assigned.
- 5 H+ + 3 NADPH + Sulfite => 3 H2O + Hydrogen sulfide + 3 NADP+ in the cytosol. Sulfite reductase (NADPH2) (EC 1.8.1.2), no gene assigned.

Subsystem: Sulfur metabolism